Pathway: Fatty acid metabolism - Melioribacter roseus
KEGG pathway mro01212
Organism: Melioribacter roseus (Prokaryotes > Bacteria > Ignavibacteriota > Melioribacter)
The steps and any description are KEGG's general ones. This genome's genes are matched to them by orthology.
Class: Pathway map

Fatty acid biosynthesis, elongation (module M00083, complete in this genome):
(1) Acetyl-[acyl-carrier protein] + Malonyl-[acyl-carrier protein] => Acetoacetyl-[acp]. Acetyl-[acyl-carrier protein] + Malonyl-[acyl-carrier protein] <=> Acetoacetyl-[acp] + CO2 + Acyl-carrier protein (R04355, EC 2.3.1.179). Catalysed by 3-oxoacyl-[acyl-carrier-protein] synthase II: MROS_2456.
(2) Acetoacetyl-[acp] => (3R)-3-Hydroxybutanoyl-[acyl-carrier protein]. (3R)-3-Hydroxybutanoyl-[acyl-carrier protein] + NADP+ <=> Acetoacetyl-[acp] + NADPH + H+ (R04533, EC 1.1.1.100). Catalysed by 3-oxoacyl-[acyl-carrier protein] reductase: MROS_1365, MROS_1806, MROS_1927, MROS_2454, MROS_2738.
(3) (3R)-3-Hydroxybutanoyl-[acyl-carrier protein] => But-2-enoyl-[acyl-carrier protein]. (3R)-3-Hydroxybutanoyl-[acyl-carrier protein] <=> But-2-enoyl-[acyl-carrier protein] + H2O (R04428, EC 4.2.1.59). Catalysed by UDP-3-O-[3-hydroxymyristoyl] N-acetylglucosamine deacetylase / 3-hydroxyacyl-[acyl-carrier-protein] dehydratase: MROS_1880.
(4) But-2-enoyl-[acyl-carrier protein] => Butyryl-[acp]. Butyryl-[acp] + NAD+ <=> But-2-enoyl-[acyl-carrier protein] + NADH + H+ (R04429, EC 1.3.1.9). Catalysed by enoyl-[acyl-carrier protein] reductase II: MROS_0654. Alternatively: Butyryl-[acp] + NADP+ <=> But-2-enoyl-[acyl-carrier protein] + NADPH + H+ (R04430, EC 1.3.1.104). Catalysed by enoyl-[acyl-carrier protein] reductase III: MROS_0289.
(5) Butyryl-[acp] + Malonyl-[acyl-carrier protein] => 3-Oxohexanoyl-[acp]. Butyryl-[acp] + Malonyl-[acyl-carrier protein] <=> 3-Oxohexanoyl-[acp] + CO2 + Acyl-carrier protein (R04952, EC 2.3.1.179). Catalysed by 3-oxoacyl-[acyl-carrier-protein] synthase II: MROS_2456.
(6) 3-Oxohexanoyl-[acp] => (3R)-3-Hydroxyhexanoyl-[acyl-carrier protein]. (3R)-3-Hydroxyhexanoyl-[acyl-carrier protein] + NADP+ <=> 3-Oxohexanoyl-[acp] + NADPH + H+ (R04953, EC 1.1.1.100). Catalysed by 3-oxoacyl-[acyl-carrier protein] reductase: MROS_1365, MROS_1806, MROS_1927, MROS_2454, MROS_2738.
(7) (3R)-3-Hydroxyhexanoyl-[acyl-carrier protein] => trans-Hex-2-enoyl-[acp]. (3R)-3-Hydroxyhexanoyl-[acyl-carrier protein] <=> trans-Hex-2-enoyl-[acp] + H2O (R04954, EC 4.2.1.59). Catalysed by UDP-3-O-[3-hydroxymyristoyl] N-acetylglucosamine deacetylase / 3-hydroxyacyl-[acyl-carrier-protein] dehydratase: MROS_1880.
(8) trans-Hex-2-enoyl-[acp] => Hexanoyl-[acp]. Hexanoyl-[acp] + NAD+ <=> trans-Hex-2-enoyl-[acp] + NADH + H+ (R04955, EC 1.3.1.9). Catalysed by enoyl-[acyl-carrier protein] reductase II: MROS_0654. Alternatively: Hexanoyl-[acp] + NADP+ <=> trans-Hex-2-enoyl-[acp] + NADPH + H+ (R04956, EC 1.3.1.104). Catalysed by enoyl-[acyl-carrier protein] reductase III: MROS_0289.
(9) Hexanoyl-[acp] + Malonyl-[acyl-carrier protein] => 3-Oxooctanoyl-[acp]. Hexanoyl-[acp] + Malonyl-[acyl-carrier protein] <=> 3-Oxooctanoyl-[acp] + CO2 + Acyl-carrier protein (R04957, EC 2.3.1.179). Catalysed by 3-oxoacyl-[acyl-carrier-protein] synthase II: MROS_2456.
(10) 3-Oxooctanoyl-[acp] => (3R)-3-Hydroxyoctanoyl-[acyl-carrier protein]. (3R)-3-Hydroxyoctanoyl-[acyl-carrier protein] + NADP+ <=> 3-Oxooctanoyl-[acp] + NADPH + H+ (R04536, EC 1.1.1.100). Catalysed by 3-oxoacyl-[acyl-carrier protein] reductase: MROS_1365, MROS_1806, MROS_1927, MROS_2454, MROS_2738.
(11) (3R)-3-Hydroxyoctanoyl-[acyl-carrier protein] => trans-Oct-2-enoyl-[acp]. (3R)-3-Hydroxyoctanoyl-[acyl-carrier protein] <=> trans-Oct-2-enoyl-[acp] + H2O (R04537, EC 4.2.1.59). Catalysed by UDP-3-O-[3-hydroxymyristoyl] N-acetylglucosamine deacetylase / 3-hydroxyacyl-[acyl-carrier-protein] dehydratase: MROS_1880.
(12) trans-Oct-2-enoyl-[acp] => Octanoyl-[acp]. Octanoyl-[acp] + NAD+ <=> trans-Oct-2-enoyl-[acp] + NADH + H+ (R04958, EC 1.3.1.9). Catalysed by enoyl-[acyl-carrier protein] reductase II: MROS_0654. Alternatively: Octanoyl-[acp] + NADP+ <=> trans-Oct-2-enoyl-[acp] + NADPH + H+ (R04959, EC 1.3.1.104). Catalysed by enoyl-[acyl-carrier protein] reductase III: MROS_0289.
(13) Octanoyl-[acp] + Malonyl-[acyl-carrier protein] => 3-Oxodecanoyl-[acp]. Octanoyl-[acp] + Malonyl-[acyl-carrier protein] <=> 3-Oxodecanoyl-[acp] + CO2 + Acyl-carrier protein (R04960, EC 2.3.1.179). Catalysed by 3-oxoacyl-[acyl-carrier-protein] synthase II: MROS_2456.
(14) 3-Oxodecanoyl-[acp] => (3R)-3-Hydroxydecanoyl-[acyl-carrier protein]. (3R)-3-Hydroxydecanoyl-[acyl-carrier protein] + NADP+ <=> 3-Oxodecanoyl-[acp] + NADPH (R04534, EC 1.1.1.100). Catalysed by 3-oxoacyl-[acyl-carrier protein] reductase: MROS_1365, MROS_1806, MROS_1927, MROS_2454, MROS_2738.
(15) (3R)-3-Hydroxydecanoyl-[acyl-carrier protein] => trans-Dec-2-enoyl-[acp]. (3R)-3-Hydroxydecanoyl-[acyl-carrier protein] <=> trans-Dec-2-enoyl-[acp] + H2O (R04535, EC 4.2.1.59). Catalysed by UDP-3-O-[3-hydroxymyristoyl] N-acetylglucosamine deacetylase / 3-hydroxyacyl-[acyl-carrier-protein] dehydratase: MROS_1880.
(16) trans-Dec-2-enoyl-[acp] => Decanoyl-[acp]. Decanoyl-[acp] + NAD+ <=> trans-Dec-2-enoyl-[acp] + NADH + H+ (R04961, EC 1.3.1.9). Catalysed by enoyl-[acyl-carrier protein] reductase II: MROS_0654. Alternatively: Decanoyl-[acp] + NADP+ <=> trans-Dec-2-enoyl-[acp] + NADPH + H+ (R04962, EC 1.3.1.104). Catalysed by enoyl-[acyl-carrier protein] reductase III: MROS_0289.
(17) Decanoyl-[acp] + Malonyl-[acyl-carrier protein] => 3-Oxododecanoyl-[acp]. Decanoyl-[acp] + Malonyl-[acyl-carrier protein] <=> 3-Oxododecanoyl-[acp] + CO2 + Acyl-carrier protein (R04963, EC 2.3.1.179). Catalysed by 3-oxoacyl-[acyl-carrier-protein] synthase II: MROS_2456.
(18) 3-Oxododecanoyl-[acp] => (3R)-3-Hydroxydodecanoyl-[acyl-carrier protein]. (3R)-3-Hydroxydodecanoyl-[acyl-carrier protein] + NADP+ <=> 3-Oxododecanoyl-[acp] + NADPH + H+ (R04964, EC 1.1.1.100). Catalysed by 3-oxoacyl-[acyl-carrier protein] reductase: MROS_1365, MROS_1806, MROS_1927, MROS_2454, MROS_2738.
(19) (3R)-3-Hydroxydodecanoyl-[acyl-carrier protein] => trans-Dodec-2-enoyl-[acp]. (3R)-3-Hydroxydodecanoyl-[acyl-carrier protein] <=> trans-Dodec-2-enoyl-[acp] + H2O (R04965, EC 4.2.1.59). Catalysed by UDP-3-O-[3-hydroxymyristoyl] N-acetylglucosamine deacetylase / 3-hydroxyacyl-[acyl-carrier-protein] dehydratase: MROS_1880.
(20) trans-Dodec-2-enoyl-[acp] => Dodecanoyl-[acyl-carrier protein]. Dodecanoyl-[acyl-carrier protein] + NAD+ <=> trans-Dodec-2-enoyl-[acp] + NADH + H+ (R04724, EC 1.3.1.9). Catalysed by enoyl-[acyl-carrier protein] reductase II: MROS_0654. Alternatively: Dodecanoyl-[acyl-carrier protein] + NADP+ <=> trans-Dodec-2-enoyl-[acp] + NADPH + H+ (R04725, EC 1.3.1.104). Catalysed by enoyl-[acyl-carrier protein] reductase III: MROS_0289.
(21) Dodecanoyl-[acyl-carrier protein] + Malonyl-[acyl-carrier protein] => 3-Oxotetradecanoyl-[acp]. Dodecanoyl-[acyl-carrier protein] + Malonyl-[acyl-carrier protein] <=> 3-Oxotetradecanoyl-[acp] + CO2 + Acyl-carrier protein (R04726, EC 2.3.1.179). Catalysed by 3-oxoacyl-[acyl-carrier-protein] synthase II: MROS_2456.
(22) 3-Oxotetradecanoyl-[acp] => (3R)-3-Hydroxytetradecanoyl-[acyl-carrier protein]. (3R)-3-Hydroxytetradecanoyl-[acyl-carrier protein] + NADP+ <=> 3-Oxotetradecanoyl-[acp] + NADPH + H+ (R04566, EC 1.1.1.100). Catalysed by 3-oxoacyl-[acyl-carrier protein] reductase: MROS_1365, MROS_1806, MROS_1927, MROS_2454, MROS_2738.
(23) (3R)-3-Hydroxytetradecanoyl-[acyl-carrier protein] => trans-Tetradec-2-enoyl-[acp]. (3R)-3-Hydroxytetradecanoyl-[acyl-carrier protein] <=> trans-Tetradec-2-enoyl-[acp] + H2O (R04568, EC 4.2.1.59). Catalysed by UDP-3-O-[3-hydroxymyristoyl] N-acetylglucosamine deacetylase / 3-hydroxyacyl-[acyl-carrier-protein] dehydratase: MROS_1880.
(24) trans-Tetradec-2-enoyl-[acp] => Tetradecanoyl-[acp]. Tetradecanoyl-[acp] + NAD+ <=> trans-Tetradec-2-enoyl-[acp] + NADH + H+ (R04966, EC 1.3.1.9). Catalysed by enoyl-[acyl-carrier protein] reductase II: MROS_0654. Alternatively: Tetradecanoyl-[acp] + NADP+ <=> trans-Tetradec-2-enoyl-[acp] + NADPH + H+ (R04967, EC 1.3.1.104). Catalysed by enoyl-[acyl-carrier protein] reductase III: MROS_0289.
(25) Tetradecanoyl-[acp] + Malonyl-[acyl-carrier protein] => 3-Oxohexadecanoyl-[acp]. Tetradecanoyl-[acp] + Malonyl-[acyl-carrier protein] <=> 3-Oxohexadecanoyl-[acp] + CO2 + Acyl-carrier protein (R04968, EC 2.3.1.179). Catalysed by 3-oxoacyl-[acyl-carrier-protein] synthase II: MROS_2456.
(26) 3-Oxohexadecanoyl-[acp] => (3R)-3-Hydroxypalmitoyl-[acyl-carrier protein]. (3R)-3-Hydroxypalmitoyl-[acyl-carrier protein] + NADP+ <=> 3-Oxohexadecanoyl-[acp] + NADPH + H+ (R04543, EC 1.1.1.100). Catalysed by 3-oxoacyl-[acyl-carrier protein] reductase: MROS_1365, MROS_1806, MROS_1927, MROS_2454, MROS_2738.
(27) (3R)-3-Hydroxypalmitoyl-[acyl-carrier protein] => trans-Hexadec-2-enoyl-[acp]. (3R)-3-Hydroxypalmitoyl-[acyl-carrier protein] <=> trans-Hexadec-2-enoyl-[acp] + H2O (R04544, EC 4.2.1.59). Catalysed by UDP-3-O-[3-hydroxymyristoyl] N-acetylglucosamine deacetylase / 3-hydroxyacyl-[acyl-carrier-protein] dehydratase: MROS_1880.
(28) trans-Hexadec-2-enoyl-[acp] => Hexadecanoyl-[acp]. Hexadecanoyl-[acp] + NAD+ <=> trans-Hexadec-2-enoyl-[acp] + NADH + H+ (R04969, EC 1.3.1.9). Catalysed by enoyl-[acyl-carrier protein] reductase II: MROS_0654. Alternatively: Hexadecanoyl-[acp] + NADP+ <=> trans-Hexadec-2-enoyl-[acp] + NADPH + H+ (R04970, EC 1.3.1.104). Catalysed by enoyl-[acyl-carrier protein] reductase III: MROS_0289.

Fatty acid biosynthesis, initiation (module M00082, complete in this genome):
(1) Acetyl-CoA => Malonyl-CoA. ATP + Acetyl-CoA + HCO3- <=> ADP + Orthophosphate + Malonyl-CoA (R00742, EC 6.4.1.2). Catalysed by acetyl-CoA carboxylase, biotin carboxylase subunit: MROS_2291; acetyl-CoA carboxylase carboxyl transferase subunit alpha: MROS_0294; acetyl-CoA carboxylase carboxyl transferase subunit beta: MROS_2414; acetyl-CoA carboxylase biotin carboxyl carrier protein: MROS_2290.
(2) Malonyl-CoA => Malonyl-[acyl-carrier protein]. Malonyl-CoA + Acyl-carrier protein <=> CoA + Malonyl-[acyl-carrier protein] (R01626, EC 2.3.1.39). Catalysed by [acyl-carrier-protein] S-malonyltransferase: MROS_2452.
(3) From the substrate of step 1: Acetyl-CoA => Acetyl-[acyl-carrier protein]. Reaction R01624. No gene is listed for this step.
(4) Acetyl-[acyl-carrier protein] + Malonyl-[acyl-carrier protein] => Acetoacetyl-[acp]. Reaction R04355 (MROS_2456), as in step 1 of module M00083.
- Alternative to steps 3-4: Acetyl-CoA + Malonyl-[acyl-carrier protein] => Acetoacetyl-[acp]. Acetyl-CoA + Malonyl-[acyl-carrier protein] <=> Acetoacetyl-[acp] + CoA + CO2 (R10707, EC 2.3.1.180). Catalysed by 3-oxoacyl-[acyl-carrier-protein] synthase III: MROS_2451.

Further reactions:
- 3-Oxohexanoyl-CoA <=> Butanoyl-CoA + Acetyl-CoA. Acetyl-CoA + Butanoyl-CoA <=> CoA + 3-Oxohexanoyl-CoA (R01177, EC 2.3.1.9). Catalysed by acetyl-CoA C-acetyltransferase: MROS_2203.
- Acetoacetyl-CoA <=> Acetyl-CoA. 2 Acetyl-CoA <=> CoA + Acetoacetyl-CoA (R00238, EC 2.3.1.9). Catalysed by acetyl-CoA C-acetyltransferase: MROS_2203.
- Hexadecanoic acid => Palmitoyl-CoA. ATP + Hexadecanoic acid + CoA <=> AMP + Palmitoyl-CoA + Diphosphate (R01280, EC 6.2.1.3). Catalysed by long-chain-fatty-acid---CoA ligase: MROS_0175, MROS_0619, MROS_0769, MROS_2357.
- Hexadecanoyl-[acp] => 3-Oxostearoyl-[acp]. Hexadecanoyl-[acp] + Malonyl-[acyl-carrier protein] <=> 3-Oxostearoyl-[acp] + Acyl-carrier protein + CO2 (R07762, EC 2.3.1.179). Catalysed by 3-oxoacyl-[acyl-carrier-protein] synthase II: MROS_2456.
- 3-Oxostearoyl-[acp] => (3R)-3-Hydroxyoctadecanoyl-[acyl-carrier protein]. 3-Oxostearoyl-[acp] + NADPH + H+ <=> (3R)-3-Hydroxyoctadecanoyl-[acyl-carrier protein] + NADP+ (R07763, EC 1.1.1.100). Catalysed by 3-oxoacyl-[acyl-carrier protein] reductase: MROS_1365, MROS_1806, MROS_1927, MROS_2454, MROS_2738.
- (2E)-Octadecenoyl-[acp] => Octadecanoyl-[acyl-carrier protein]. (2E)-Octadecenoyl-[acp] + NADH + H+ <=> Octadecanoyl-[acyl-carrier protein] + NAD+ (R07765, EC 1.3.1.9). Catalysed by enoyl-[acyl-carrier protein] reductase II: MROS_0654.

Modules complete in this genome:
- beta-Oxidation, acyl-CoA synthesis (M00086)
- Fatty acid biosynthesis, initiation (M00082)
- Fatty acid biosynthesis, elongation (M00083)
